Naphthalene degradation in Staphylococcus aureus M1
Subsystem of AGORA2 Staphylococcus aureus M1, a genome-scale metabolic model of Staphylococcus aureus M1, version 2.01. It holds 3 reactions and 1 gene.

1. salicylate,NADH:oxygen oxidoreductase (HSNOOX), EC 1.14.13.1
   4-Hydroxymethylsalicylate + 2 H+ + NADH + O2 => 4-Hydroxymethylcatechol + CO2 + H2O + NAD+  (cytosol)
   Genes: BN843_RS12440
   MetaNetX MNXR74932

2. salicylate,NADH:oxygen oxidoreductase (MCREAOOX), EC 1.14.13.1
   2 H+ + m-Cresotic acid + NADH + O2 => 4-Methylcatechol + CO2 + H2O + NAD+  (cytosol)
   Genes: BN843_RS12440
   MetaNetX MNXR60327

3. salicylate,NADH:oxygen oxidoreductase (SNOOX), EC 1.14.13.1
   3-Methylsalicylate + 2 H+ + NADH + O2 => 3-Methylcatechol + CO2 + H2O + NAD+  (cytosol)
   Genes: BN843_RS12440
   MetaNetX MNXR60320